303.754 (emmamglass/ProbioticsAndWomensHealth): Fatty acid elongation
Organism: Pseudomonas putida
20 reactions and 19 genes.
The model file names no subsystems; reactions are grouped by the subsystem or pathway that their identifiers have in BiGG, VMH, KEGG or MetaCyc, so a group may be only a fragment of its pathway.
Gene identifiers with a prefix, such as vbs:EGM51_12240, appear to be sequence matches in KEGG and can belong to other species.

- Palmitoyl-CoA + H2O → Palmitate + CoA + H+ in the cytosol. Palmitoyl-Coa Deacylase (EC 3.1.2.2, 3.1.2.22), encoded by vbs:EGM51_12240 or syne:Syn6312_2112.
- 3-Oxopalmitoyl-CoA + NADH + H+ ⇌ NAD + (S)-3-Hydroxyhexadecanoyl-CoA in the cytosol. 3-Hydroxyacyl-Coa Dehydrogenase (C16:0) (EC 1.1.1.211, 1.1.1.35), encoded by pfk:PFAS1_09835 or ppuh:B479_08300 or cbw:RR42_s3042.
- (S)-3-Hydroxyhexadecanoyl-CoA ⇌ (2E)-Hexadecenoyl-CoA + H2O in the cytosol. Enoyl-Coa Hydratase (C16:0) (EC 4.2.1.17, 4.2.1.74), encoded by ppt:PPS_1829 or ppuh:B479_08300 or anx:ACH33_09500 or ppuh:B479_17090 or dex:HWD60_13890 or nao:Y958_07130 or ppuh:B479_13100 or ppuh:B479_07185.
- 3-Oxodecanoyl-CoA + NADH + H+ ⇌ NAD + (S)-Hydroxydecanoyl-CoA in the cytosol. 3-Hydroxyacyl-Coa Dehydrogenase (C10:0) (EC 1.1.1.211, 1.1.1.35), encoded by pfk:PFAS1_09835 or cbw:RR42_s3042.
- (S)-Hydroxydecanoyl-CoA ⇌ (2E)-Decenoyl-CoA + H2O in the cytosol. Enoyl-Coa Hydratase (C10:0) (EC 4.2.1.17, 4.2.1.74), encoded by ppt:PPS_1829 or ppuh:B479_08300 or anx:ACH33_09500 or ppuh:B479_17090 or dex:HWD60_13890 or nao:Y958_07130 or ppuh:B479_13100 or ppuh:B479_07185.
- 3-Oxododecanoyl-CoA + NADH + H+ ⇌ NAD + (S)-3-Hydroxydodecanoyl-CoA in the cytosol. 3-Hydroxyacyl-Coa Dehydrogenase (C12:0) (EC 1.1.1.211, 1.1.1.35), encoded by pfk:PFAS1_09835 or ppuh:B479_08300 or cbw:RR42_s3042.
- (S)-3-Hydroxydodecanoyl-CoA ⇌ (2E)-Dodecenoyl-CoA + H2O in the cytosol. Enoyl-Coa Hydratase (C12:0) (EC 4.2.1.17, 4.2.1.74), encoded by ppt:PPS_1829 or ppuh:B479_08300 or anx:ACH33_09500 or ppuh:B479_17090 or dex:HWD60_13890 or nao:Y958_07130 or ppuh:B479_13100 or ppuh:B479_07185.
- 3-Oxotetradecanoyl-CoA + NADH + H+ ⇌ NAD + (S)-3-Hydroxytetradecanoyl-CoA in the cytosol. 3-Hydroxyacyl-Coa Dehydrogenase (C14:0) (EC 1.1.1.211, 1.1.1.35), encoded by pfk:PFAS1_09835 or ppuh:B479_08300 or cbw:RR42_s3042.
- (S)-3-Hydroxytetradecanoyl-CoA ⇌ (2E)-Tetradecenoyl-CoA + H2O in the cytosol. Enoyl-Coa Hydratase (C14:0) (EC 4.2.1.17, 4.2.1.74), encoded by ppt:PPS_1829 or ppuh:B479_08300 or anx:ACH33_09500 or ppuh:B479_17090 or dex:HWD60_13890 or nao:Y958_07130 or ppuh:B479_13100 or ppuh:B479_07185.
- CoA + 3-Oxododecanoyl-CoA ⇌ Acetyl-CoA + Decanoyl-CoA in the cytosol. 3-ketoacyl-CoA thiolase (EC 2.3.1.16), encoded by ppuh:B479_13120 or ppt:PPS_1700.
- Butyryl-CoA + Acetyl-CoA ⇌ CoA + 3-Oxohexanoyl-CoA in the cytosol. Acetyl-Coa C-Acyltransferase, Putative / 3-Ketoacyl-Coa Thiolase, Putative (EC 2.3.1.16, 2.3.1.9), encoded by ppuh:B479_22460 or ppuh:B479_13120 or ppt:PPS_1700 or ppuh:B479_03420 or ppt:PPS_3224 or ppj:RK21_03372 or ppud:DW66_2075.
- 3-Oxohexanoyl-CoA + NADH + H+ ⇌ NAD + (S)-Hydroxyhexanoyl-CoA in the cytosol. 3-Hydroxyacyl-Coa Dehydrogenase (C6:0) (EC 1.1.1.211, 1.1.1.35), encoded by pfk:PFAS1_09835 or ppuh:B479_08300 or cbw:RR42_s3042.
- (S)-Hydroxyhexanoyl-CoA ⇌ (2E)-Hexenoyl-CoA + H2O in the cytosol. Enoyl-Coa Hydratase (C6:0) (EC 4.2.1.-, 4.2.1.17, 4.2.1.74), encoded by ppt:PPS_1829 or ppuh:B479_08300 or anx:ACH33_09500 or ppuh:B479_17090 or dex:HWD60_13890 or nao:Y958_07130 or ppuh:B479_13100 or ppuh:B479_07185.
- CoA + 3-Oxopalmitoyl-CoA ⇌ Acetyl-CoA + Myristoyl-CoA in the cytosol. 3-ketoacyl-CoA thiolase (EC 2.3.1.155, 2.3.1.16), encoded by ppuh:B479_13120 or ppt:PPS_1700.
- Acetyl-CoA + Hexanoyl-CoA ⇌ CoA + 3-Oxooctanoyl-CoA in the cytosol. Acetyl-Coa C-Acyltransferase, Putative / 3-Ketoacyl-Coa Thiolase, Putative (EC 2.3.1.16), encoded by ppuh:B479_13120 or ppt:PPS_1700.
- 3-Oxooctanoyl-CoA + NADH + H+ ⇌ NAD + (S)-Hydroxyoctanoyl-CoA in the cytosol. 3-Hydroxyacyl-Coa Dehydrogenase (C8:0) (EC 1.1.1.211, 1.1.1.35), encoded by pfk:PFAS1_09835 or ppuh:B479_08300 or cbw:RR42_s3042.
- (S)-Hydroxyoctanoyl-CoA ⇌ (2E)-Octenoyl-CoA + H2O in the cytosol. Enoyl-Coa Hydratase (C8:0) (EC 4.2.1.17, 4.2.1.74), encoded by ppt:PPS_1829 or ppuh:B479_08300 or anx:ACH33_09500 or ppuh:B479_17090 or dex:HWD60_13890 or nao:Y958_07130 or ppuh:B479_13100 or ppuh:B479_07185.
- CoA + 3-Oxotetradecanoyl-CoA ⇌ Acetyl-CoA + Lauroyl-CoA in the cytosol. 3-ketoacyl-CoA thiolase (EC 2.3.1.16), encoded by ppuh:B479_13120 or ppt:PPS_1700.
- CoA + 3-Oxodecanoyl-CoA ⇌ Acetyl-CoA + Octanoyl-CoA in the cytosol. 3-ketoacyl-CoA thiolase (EC 2.3.1.16), encoded by ppuh:B479_13120 or ppt:PPS_1700.
- (S)-3-Hydroxyacyl-CoA ⇌ trans-2-Enoyl-CoA + H2O in the cytosol. (3S)-3-Hydroxyacyl-CoA hydro-lyase (EC 4.2.1.-, 4.2.1.134, 4.2.1.17), encoded by dex:HWD60_13890.

Genes: vbs:EGM51_12240, syne:Syn6312_2112, ppt:PPS_1829, ppuh:B479_08300, anx:ACH33_09500, ppuh:B479_17090, dex:HWD60_13890, nao:Y958_07130, ppuh:B479_13100, ppuh:B479_07185, pfk:PFAS1_09835, cbw:RR42_s3042, ppuh:B479_22460, ppuh:B479_13120, ppt:PPS_1700, ppuh:B479_03420, ppt:PPS_3224, ppj:RK21_03372, ppud:DW66_2075